One subsystem of . (ModelSEED/MicrobiomeNotebooks), a genome-scale metabolic model of Odoribacter splanchnicus DSM 20712: 67 reactions and 107 genes.
The model file names no subsystems; reactions are grouped by the subsystem or pathway that their identifiers have in BiGG, VMH, KEGG or MetaCyc, so a group may be only a fragment of its pathway.

1. Transport of dicarboxylates, extracellular, EC 2.A.56.-.-
   H+ [extracellular] + Fumarate [extracellular] <-> H+ [cytosol] + Fumarate [cytosol]
   Genes: GBBCGM_05760 or GBBCGM_14240

2. Urea transport via facilitate diffusion
   Urea [extracellular] <-> Urea [cytosol]
   Genes: GBBCGM_06250

3. Transport of succinate, extracellular, EC 2.A.56.-.-
   Succinate [extracellular] + H+ [extracellular] <-> Succinate [cytosol] + H+ [cytosol]
   Genes: GBBCGM_05760 or GBBCGM_14240

4. Lead (Pb+2) ABC transporter
   H2O [cytosol] + ATP [cytosol] + Pb [cytosol] -> ADP [cytosol] + Phosphate [cytosol] + H+ [cytosol] + Pb [extracellular]
   Genes: GBBCGM_10600 or GBBCGM_17225 or GBBCGM_17630

5. Cadmium-translocating P-type ATPase, EC 3.6.3.3, 3.6.3.46, 3.A.3.-.-
   H2O [cytosol] + ATP [cytosol] + Cd2+ [cytosol] -> ADP [cytosol] + Phosphate [cytosol] + H+ [cytosol] + Cd2+ [extracellular]
   Genes: GBBCGM_10600 or GBBCGM_17225 or GBBCGM_17630

6. cadminum transport out via antiport
   H+ [extracellular] + K+ [extracellular] + Cd2+ [cytosol] <-> H+ [cytosol] + K+ [cytosol] + Cd2+ [extracellular]
   Genes: GBBCGM_13035

7. H2Ot5
   H2O [extracellular] <-> H2O [cytosol]
   Genes: GBBCGM_05605

8. Na+/glutamate symport
   L-Glutamate [extracellular] + Na+ [extracellular] <-> L-Glutamate [cytosol] + Na+ [cytosol]
   Genes: GBBCGM_02875

9. GLUt2
   L-Glutamate [extracellular] + H+ [extracellular] <-> L-Glutamate [cytosol] + H+ [cytosol]
   Genes: GBBCGM_02875

10. 4-aminobutyrate/glutamate antiport (periplasm)
   L-Glutamate [extracellular] + GABA [cytosol] <-> L-Glutamate [cytosol] + GABA [extracellular]
   Genes: GBBCGM_05235

11. calcium transport in/out via proton antiporter, EC 2.A.19.-.-
   Ca2+ [cytosol] + H+ [extracellular] <-> Ca2+ [extracellular] + H+ [cytosol]
   Genes: GBBCGM_15680

12. glycerol-3-phosphate transport in via proton symport
   H+ [extracellular] + Glycerol-3-phosphate [extracellular] <-> H+ [cytosol] + Glycerol-3-phosphate [cytosol]
   Genes: GBBCGM_17020 or GBBCGM_17040

13. potassium irreversible transport via proton symporter, EC 2.A.37.-.-
   H+ [extracellular] + K+ [extracellular] <-> H+ [cytosol] + K+ [cytosol]
   Genes: GBBCGM_09450 or GBBCGM_09445

14. phosphate-transporting ATPase, EC 3.6.3.27, 3.A.1.7.-, 7.3.2.1
   H2O [cytosol] + ATP [cytosol] + Phosphate [extracellular] -> ADP [cytosol] + 2 Phosphate [cytosol] + H+ [cytosol]
   Genes: ((GBBCGM_06135 or GBBCGM_10335) and (GBBCGM_06130 or GBBCGM_10340) and (GBBCGM_06145 or GBBCGM_10325) and (GBBCGM_06140 or GBBCGM_10330)) or GBBCGM_01650 or GBBCGM_01840 or GBBCGM_02475 or GBBCGM_04255 or GBBCGM_04555 or GBBCGM_06310 or GBBCGM_06950 or GBBCGM_06955 or GBBCGM_09075 or GBBCGM_09810 or GBBCGM_10485 or GBBCGM_10995 or GBBCGM_12310 or GBBCGM_14230 or GBBCGM_14515 or GBBCGM_14525 or GBBCGM_17105 or GBBCGM_18585 or GBBCGM_18610

15. Hexadecanoate transport via proton symport
   H+ [extracellular] + Palmitate [extracellular] <-> H+ [cytosol] + Palmitate [cytosol]
   Genes: GBBCGM_05625

16. Aspartate-H+ symport
   L-Aspartate [extracellular] + H+ [extracellular] <-> L-Aspartate [cytosol] + H+ [cytosol]
   Genes: GBBCGM_02875

17. L-alanine transport in via proton symport
   L-Alanine [extracellular] + H+ [extracellular] <-> L-Alanine [cytosol] + H+ [cytosol]
   Genes: GBBCGM_08855

18. Alanine-Sodium symporter
   L-Alanine [extracellular] + Na+ [extracellular] <-> L-Alanine [cytosol] + Na+ [cytosol]
   Genes: GBBCGM_08855

19. NADH dehydrogenase (ubiquinone-8 & 3.5 protons), EC 1.6.5.3
   NADH [cytosol] + 4.5 H+ [cytosol] + Ubiquinone-8 [cytosol] -> NAD [cytosol] + 3.5 H+ [extracellular] + Ubiquinol-8 [cytosol]
   Genes: GBBCGM_07405 and GBBCGM_07370 and GBBCGM_07380 and GBBCGM_07395 and GBBCGM_07375 and GBBCGM_07365 and GBBCGM_07400 and GBBCGM_07390 and GBBCGM_07410 and GBBCGM_07375 and GBBCGM_07385

20. D-alanine transport via proton symport, EC 2.A.3.1.-
   H+ [extracellular] + D-Alanine [extracellular] <-> H+ [cytosol] + D-Alanine [cytosol]
   Genes: GBBCGM_08855

21. sulfate-transporting ATPase, EC 3.6.3.25
   H2O [cytosol] + ATP [cytosol] + Sulfate [extracellular] -> ADP [cytosol] + Phosphate [cytosol] + Sulfate [cytosol] + H+ [cytosol]
   Genes: GBBCGM_04605

22. sulfate transport in via proton symport, EC 2.A.53.-.-
   Sulfate [extracellular] + H+ [extracellular] <-> Sulfate [cytosol] + H+ [cytosol]
   Genes: GBBCGM_15725

23. Tetrathionate oxidase, cytochrome-c reducing
   4 Sulfate [cytosol] + 20 H+ [extracellular] + 7 Cytochrome c2+ [cytosol] -> 10 H2O [cytosol] + Tetrathionate [cytosol] + 7 Cytochrome c3+ [cytosol]

24. Tetrathionate transport in via proton symport
   H+ [extracellular] + Tetrathionate [extracellular] <-> H+ [cytosol] + Tetrathionate [cytosol]

25. ATP phosphohydrolase (ferric-ion-transporting), EC 3.6.3.30, 7.2.2.e
   H2O [cytosol] + ATP [cytosol] + fe3 [extracellular] -> ADP [cytosol] + Phosphate [cytosol] + H+ [cytosol] + fe3 [cytosol]
   Genes: GBBCGM_06310 and GBBCGM_06305

26. Proton sodium antiport
   H+ [cytosol] + Na+ [extracellular] <-> H+ [extracellular] + Na+ [cytosol]
   Genes: GBBCGM_01615 or GBBCGM_02895 or GBBCGM_08285 or GBBCGM_10985 or GBBCGM_17300 or GBBCGM_01615 or GBBCGM_15680 or GBBCGM_12855 or GBBCGM_01945

27. Tetradecanoate transport via proton symport
   H+ [extracellular] + Myristic acid [extracellular] <-> H+ [cytosol] + Myristic acid [cytosol]
   Genes: GBBCGM_05625

28. phosphonate-transporting ATPase, EC 3.6.3.28, 7.3.2.2
   H2O [cytosol] + ATP [cytosol] + Phosphonate [extracellular] -> ADP [cytosol] + Phosphate [cytosol] + H+ [cytosol] + Phosphonate [cytosol]
   Genes: GBBCGM_02730

29. manganese transport in via proton symport, EC 2.A.55.-.-
   Mn2+ [extracellular] + H+ [extracellular] -> Mn2+ [cytosol] + H+ [cytosol]
   Genes: GBBCGM_12415

30. D-malate transport in via proton symport
   H+ [extracellular] + D-Malate [extracellular] <-> H+ [cytosol] + D-Malate [cytosol]
   Genes: GBBCGM_05760 or GBBCGM_14240

31. phosphate transport in/out via three Na+ symporter, EC 2.A.58.-.-
   Phosphate [extracellular] + 3 Na+ [extracellular] -> Phosphate [cytosol] + 3 Na+ [cytosol]
   Genes: GBBCGM_12195

32. magnesium transport in/out via permease (no H+), EC 1.A.35.-.-
   Mg [cytosol] <-> Mg [extracellular]
   Genes: GBBCGM_00755 or GBBCGM_08370 or GBBCGM_11815

33. Vitamin ABC transport
   H2O [cytosol] + ATP [cytosol] + Vitamin B12 [extracellular] -> ADP [cytosol] + Phosphate [cytosol] + H+ [cytosol] + Vitamin B12 [cytosol]
   Genes: (GBBCGM_10490 or GBBCGM_12375 or GBBCGM_14225 or GBBCGM_18580 or GBBCGM_18615) and (GBBCGM_10495 or GBBCGM_12370 or GBBCGM_14210 or GBBCGM_18575 or GBBCGM_18620) and (GBBCGM_10485 or GBBCGM_12380 or GBBCGM_14230 or GBBCGM_18585 or GBBCGM_18610)

34. Octadecanoate transport via proton symport
   H+ [extracellular] + ocdca [extracellular] <-> H+ [cytosol] + ocdca [cytosol]
   Genes: GBBCGM_05625

35. Potassium uptake, EC 1.A.1.-.-
   K+ [cytosol] -> K+ [extracellular]
   Genes: GBBCGM_02960 or GBBCGM_11810

36. L-lysine transport out via proton antiport reversible
   L-Lysine [cytosol] + H+ [extracellular] -> L-Lysine [extracellular] + H+ [cytosol]
   Genes: GBBCGM_15695 or GBBCGM_00215

37. Adenosylcobalamin transport via ABC system (periplasm), EC 3.6.3.33
   H2O [cytosol] + ATP [cytosol] + Calomide [extracellular] -> ADP [cytosol] + Phosphate [cytosol] + H+ [cytosol] + Calomide [cytosol]
   Genes: (GBBCGM_10490 or GBBCGM_12375 or GBBCGM_14225 or GBBCGM_18580 or GBBCGM_18615) and (GBBCGM_10495 or GBBCGM_12370 or GBBCGM_14210 or GBBCGM_18575 or GBBCGM_18620) and (GBBCGM_10485 or GBBCGM_12380 or GBBCGM_14230 or GBBCGM_18585 or GBBCGM_18610)

38. Cob(1)alamin transport via ABC system (periplasm), EC 3.6.3.33
   H2O [cytosol] + ATP [cytosol] + Cbl [extracellular] -> ADP [cytosol] + Phosphate [cytosol] + H+ [cytosol] + Cbl [cytosol]
   Genes: (GBBCGM_10490 or GBBCGM_12375 or GBBCGM_14225 or GBBCGM_18580 or GBBCGM_18615) and (GBBCGM_12435 or GBBCGM_12680 or GBBCGM_14205 or GBBCGM_18570 or GBBCGM_18625) and (GBBCGM_10495 or GBBCGM_12370 or GBBCGM_14210 or GBBCGM_18575 or GBBCGM_18620) and (GBBCGM_10485 or GBBCGM_12380 or GBBCGM_14230 or GBBCGM_18585 or GBBCGM_18610)

39. hydrogenase (ubiquinone-8: 2 protons) (periplasm), EC 1.18.99.1
   2 H+ [cytosol] + H2 [cytosol] + Ubiquinone-8 [cytosol] -> 2 H+ [extracellular] + Ubiquinol-8 [cytosol]
   Genes: GBBCGM_15790

40. cobalt (Co+2) transport via diffusion (extracellular to periplasm)
   Co2+ [cytosol] <-> Co2+ [extracellular]
   Genes: GBBCGM_08370 or GBBCGM_11815

41. chloride (Cl-1) transport via diffusion (extracellular to periplasm)
   Cl- [extracellular] <-> Cl- [cytosol]
   Genes: GBBCGM_05095

42. Mercury (Hg+2) ABC transporter (periplasm)
   H2O [cytosol] + ATP [cytosol] + Hg2+ [cytosol] -> ADP [cytosol] + Phosphate [cytosol] + H+ [cytosol] + Hg2+ [extracellular]
   Genes: GBBCGM_10600 or GBBCGM_17225 or GBBCGM_17630

43. rxa45615_c
   2 H+ [cytosol] + 3 Na+ [cytosol] + 2 Reducedferredoxin [cytosol] + Methanophenazine [cytosol] <-> 2 H+ [extracellular] + 3 Na+ [extracellular] + 2 Oxidizedferredoxin [cytosol] + Dihydromethanophenazine [cytosol]
   Genes: GBBCGM_07135 or GBBCGM_07130 or GBBCGM_16775 or GBBCGM_07120 or GBBCGM_07140 or GBBCGM_07115 or GBBCGM_07125

44. pyruvate reversible transport via proton symport
   Pyruvate [extracellular] + H+ [extracellular] <-> Pyruvate [cytosol] + H+ [cytosol]

45. Ammonia transport via diffusion
   NH3 [extracellular] <-> NH3 [cytosol]

46. acetate reversible transport via proton symport, EC 2.A.1.13.-
   Acetate [extracellular] + H+ [extracellular] <-> Acetate [cytosol] + H+ [cytosol]

47. O2 transport via diffusion
   O2 [extracellular] -> O2 [cytosol]

48. Methanol diffusion
   Methanol [extracellular] <-> Methanol [cytosol]

49. CO2 transporter via diffusion
   CO2 [extracellular] <-> CO2 [cytosol]

50. ethanol transport via diffusion (extracellular to periplasm)
   Ethanol [cytosol] <-> Ethanol [extracellular]

51. acetaldehyde transport via diffusion (extracellular to periplasm)
   Acetaldehyde [cytosol] <-> Acetaldehyde [extracellular]

52. hydrogen transport via diffusion (extracellular to periplasm)
   H2 [cytosol] <-> H2 [extracellular]

53. D-lactate transport via proton symport (periplasm)
   H+ [extracellular] + D-Lactate [extracellular] <-> H+ [cytosol] + D-Lactate [cytosol]

54. sulfite transport via diffusion (extracellular to periplasm)
   Sulfite [cytosol] <-> Sulfite [extracellular]

55. melibiose transport in via symport
   H+ [extracellular] + Melibiose [extracellular] -> H+ [cytosol] + Melibiose [cytosol]

56. Copper transport via ABC system
   H2O [cytosol] + ATP [cytosol] + Cu2+ [extracellular] -> ADP [cytosol] + Phosphate [cytosol] + Cu2+ [cytosol] + H+ [cytosol]
   Genes: GBBCGM_10600 or GBBCGM_17225 or GBBCGM_17630

57. Copper-transporting ATPase, EC 3.6.3.-, 3.6.3.4, 3.A.3.-.-
   H2O [cytosol] + ATP [cytosol] + Cu2+ [cytosol] -> ADP [cytosol] + Phosphate [cytosol] + Cu2+ [extracellular] + H+ [cytosol]
   Genes: GBBCGM_10600 or GBBCGM_17225 or GBBCGM_17630

58. iron (II) transport via ABC system
   H2O [cytosol] + ATP [cytosol] + Fe2+ [extracellular] -> ADP [cytosol] + Phosphate [cytosol] + H+ [cytosol] + Fe2+ [cytosol]
   Genes: GBBCGM_10970

59. iron (II) transport via diffusion (extracellular to periplasm)
   Fe2+ [cytosol] <-> Fe2+ [extracellular]
   Genes: GBBCGM_10970 or GBBCGM_10970

60. zinc transport via ABC system, EC 3.A.1.15.-, 7.2.2.s
   H2O [cytosol] + ATP [cytosol] + Zn2+ [extracellular] -> ADP [cytosol] + Phosphate [cytosol] + Zn2+ [cytosol] + H+ [cytosol]
   Genes: GBBCGM_11120 and GBBCGM_11130 and GBBCGM_11125

61. ZN2t4
   Zn2+ [cytosol] + H+ [extracellular] + K+ [extracellular] <-> Zn2+ [extracellular] + H+ [cytosol] + K+ [cytosol]
   Genes: GBBCGM_13035

62. Zn2+:proton symport
   Zn2+ [extracellular] + H+ [extracellular] -> Zn2+ [cytosol] + H+ [cytosol]
   Genes: GBBCGM_06915 and (GBBCGM_04465 or GBBCGM_06915)

63. cytochrome-bd oxidase (2 protons translocated)
   0.5 O2 [cytosol] + 4 H+ [cytosol] + cytochrome-bd-red [cytosol] -> H2O [cytosol] + 2 H+ [extracellular] + cytochrome-bd-ox [cytosol]
   Genes: GBBCGM_15790 and GBBCGM_15785

64. cytochrome-bd reductase (ubiquinol: 2 protons)
   Ubiquinol-8 [cytosol] + cytochrome-bd-ox [cytosol] -> 2 H+ [extracellular] + Ubiquinone-8 [cytosol] + cytochrome-bd-red [cytosol]
   Genes: GBBCGM_15790 and GBBCGM_15785

65. cytochrome-bd reductase (menaquinol: 2 protons)
   Menaquinol 8 [cytosol] + cytochrome-bd-ox [cytosol] -> 2 H+ [extracellular] + Menaquinone 8 [cytosol] + cytochrome-bd-red [cytosol]
   Genes: GBBCGM_15790 and GBBCGM_15785

66. TRANS-RXN-213.ce
   Formate [cytosol] + Oxalate [extracellular] <-> Formate [extracellular] + Oxalate [cytosol]
   Genes: GBBCGM_08880

67. formate transport in via proton symport
   Formate [extracellular] + H+ [extracellular] <-> Formate [cytosol] + H+ [cytosol]

Genes: GBBCGM_05760, GBBCGM_14240, GBBCGM_06250, GBBCGM_10600, GBBCGM_17225, GBBCGM_17630, GBBCGM_05605, GBBCGM_02875, GBBCGM_15680, GBBCGM_17020, GBBCGM_17040, GBBCGM_10970, GBBCGM_09450, GBBCGM_09445, GBBCGM_06135, GBBCGM_10335, GBBCGM_06130, GBBCGM_10340, GBBCGM_06145, GBBCGM_10325, GBBCGM_06140, GBBCGM_10330, GBBCGM_01650, GBBCGM_01840, GBBCGM_02475, GBBCGM_04255, GBBCGM_04555, GBBCGM_06310, GBBCGM_06950, GBBCGM_06955, GBBCGM_09075, GBBCGM_09810, GBBCGM_10485, GBBCGM_10995, GBBCGM_12310, GBBCGM_14230, GBBCGM_14515, GBBCGM_14525, GBBCGM_17105, GBBCGM_18585, GBBCGM_18610, GBBCGM_11120, GBBCGM_11130, GBBCGM_11125, GBBCGM_05625, GBBCGM_08855, GBBCGM_07405, GBBCGM_07370, GBBCGM_07380, GBBCGM_07395, GBBCGM_07375, GBBCGM_07365, GBBCGM_07400, GBBCGM_07390, GBBCGM_07410, GBBCGM_07385, GBBCGM_13035, GBBCGM_04605, GBBCGM_06305, GBBCGM_01615, GBBCGM_02895, GBBCGM_08285, GBBCGM_10985, GBBCGM_17300, GBBCGM_12855, GBBCGM_01945, GBBCGM_02730, GBBCGM_12415, GBBCGM_12195, GBBCGM_00755, GBBCGM_08370, GBBCGM_11815, GBBCGM_15725, GBBCGM_10490, GBBCGM_12375, GBBCGM_14225, GBBCGM_18580, GBBCGM_18615, GBBCGM_10495, GBBCGM_12370, GBBCGM_14210, GBBCGM_18575, GBBCGM_18620, GBBCGM_12380, GBBCGM_02960, GBBCGM_11810, GBBCGM_15695, GBBCGM_00215, GBBCGM_15790, GBBCGM_15785, GBBCGM_12435, GBBCGM_12680, GBBCGM_14205, GBBCGM_18570, GBBCGM_18625, GBBCGM_08880, GBBCGM_05235, GBBCGM_05095, GBBCGM_06915, GBBCGM_04465, GBBCGM_07135, GBBCGM_07130, GBBCGM_16775, GBBCGM_07120, GBBCGM_07140, GBBCGM_07115, GBBCGM_07125

Subsystem: Transport